Cardiolipin Biosynthesis CL(i-14:0/i-17:0/a-17:0/i-12:0)[rac] (PW549919)

Organism: Mus musculus
Category: Metabolic
Propagated by homology from PW477142

Summary:
Cardiolipin (CL) is an important component of the inner mitochondrial membrane where it constitutes about 20% of the total lipid composition. It is essential for the optimal function of numerous enzymes that are involved in mitochondrial energy metabolism (Wikipedia). Cardiolipin biosynthesis occurs mainly in the mitochondria, but there also exists an alternative synthesis route for CDP-diacylglycerol that takes place in the endoplasmic reticulum. This second route may supplement this pathway. All membrane-localized enzymes are coloured dark green in the image. First, dihydroxyacetone phosphate (or glycerone phosphate) from glycolysis is used by the cytosolic enzyme glycerol-3-phosphate dehydrogenase [NAD(+)] to synthesize sn-glycerol 3-phosphate. Second, the mitochondrial outer membrane enzyme glycerol-3-phosphate acyltransferase esterifies an acyl-group to the sn-1 position of sn-glycerol 3-phosphate to form 1-acyl-sn-glycerol 3-phosphate (lysophosphatidic acid or LPA). Third, the enzyme 1-acyl-sn-glycerol-3-phosphate acyltransferase converts LPA into phosphatidic acid (PA or 1,2-diacyl-sn-glycerol 3-phosphate) by esterifying an acyl-group to the sn-2 position of the glycerol backbone. PA is then transferred to the inner mitochondrial membrane to continue cardiolipin synthesis. Fourth, magnesium-dependent phosphatidate cytidylyltransferase catalyzes the conversion of PA into CDP-diacylglycerol. Fifth, CDP-diacylglycerol--glycerol-3-phosphate 3-phosphatidyltransferase synthesizes phosphatidylglycerophosphate (PGP). Sixth, phosphatidylglycerophosphatase and protein-tyrosine phosphatase dephosphorylates PGP to form phosphatidylglycerol (PG). Last, cardiolipin synthase catalyzes the synthesis of cardiolipin by transferring a phosphatidyl group from a second CDP-diacylglycerol to PG. It requires a divalent metal cation cofactor.

Reactions among these elements:
1. Dihydroxyacetone phosphate + NADH => Glycerol 3-phosphate + NAD; enzyme: Glycerol-3-phosphate dehydrogenase [NAD(+)], cytoplasmic (Gpd1)
2. Isotetradecanoyl-CoA + Glycerol 3-phosphate => Coenzyme A + LysoPA(i-14:0/0:0); enzyme: Glycerol-3-phosphate acyltransferase
3. LysoPA(i-14:0/0:0) + Isoheptadecanoyl-CoA => PA(i-14:0/i-17:0) + Coenzyme A; enzyme: 1-Acyl-sn-glycerol-3-phosphate acyltransferase epsilon
4. Cytidine triphosphate + PA(i-14:0/i-17:0) => Pyrophosphate + CDP-DG(i-14:0/i-17:0); enzyme: Phosphatidate cytidylyltransferase 2
5. CDP-DG(i-14:0/i-17:0) + Glycerol 3-phosphate => PGP(i-14:0/i-17:0) + Cytidine monophosphate; enzyme: CDP-diacylglycerol--glycerol-3-phosphate 3-phosphatidyltransferase, mitochondrial

Proteins:
Glycerol-3-phosphate dehydrogenase [NAD(+)], cytoplasmic (Gpd1, P13707); Glycerol-3-phosphate dehydrogenase [NAD(+)], cytoplasmic (Gpd1, Q5DTS5); 1-Acyl-sn-glycerol-3-phosphate acyltransferase epsilon (Agpat5, Q9D1E8); 1-acyl-sn-glycerol-3-phosphate acyltransferase epsilon (Agpat5, Q8CGN6); Phosphatidate cytidylyltransferase 2 (Cds2, Q99L43); Phosphatidate cytidylyltransferase 2 (Cds2, Q6NSU1); CDP-diacylglycerol--glycerol-3-phosphate 3-phosphatidyltransferase, mitochondrial (Pgs1, Q8BHF7); CDP-diacylglycerol--glycerol-3-phosphate 3-phosphatidyltransferase, mitochondrial (Pgs1, Q8R4R7); Phosphatidylglycerophosphatase and protein-tyrosine phosphatase 1 (Ptpmt1, Q66GT5); Phosphatidylglycerophosphatase and protein-tyrosine phosphatase 1 (Ptpmt1, Q9D622); Glycerol-3-phosphate acyltransferase; Cardiolipin synthase

Genes in the diagram:
Gpam, Crls1

Metabolites:
CDP-DG(a-17:0/i-12:0); CDP-DG(i-14:0/i-17:0); Coenzyme A; Cytidine monophosphate; Cytidine triphosphate; Dihydroxyacetone phosphate; Glycerol 3-phosphate; Hydrogen Ion; Isoheptadecanoyl-CoA; Isotetradecanoyl-CoA; LysoPA(i-14:0/0:0); NAD; NADH; PA(i-14:0/i-17:0); PG(16:0/16:0); PGP(i-14:0/i-17:0); Phosphate; Pyrophosphate; Water